A KEGG organism pathway
Organism: Streptococcus anginosus C238 (Prokaryotes > Bacteria > Bacilli > Streptococcus)
Derived from the reference map by orthology, which does not show that the pathway is active here.

Interactions and regulation (reference wiring, genes placed by orthology)
- ptsI activates ptsH by phosphorylation.
- ptsH activates SANR_1989 [malX], scrA/SANR_0093 [scrA], bglP, the complex of lacE + lacF, the complex of celD group (celD, SANR_1138 [celB], SANR_1434 [celB], SANR_1665 [celB], SANR_1830 [celB]) + celB/SANR_1435 [celA]/SANR_1828 [celA] + celC1 group (celC1, celC, SANR_1436 [celC], SANR_1827 [celC]), the complex of manN/SANR_0071 [manZ] + manM/SANR_0070 [manY]/SANR_0265 [manY] + manL/SANR_0072 [manXa], the complex of SANR_1710 [agaV] + SANR_1708 [agaE] + SANR_1709 [agaW] + SANR_0263 [agaF]/SANR_1712 [agaF], SANR_0263 [agaF]/SANR_1712 [agaF], the complex of SANR_0205 [gatB] + SANR_0206 [gatC] + SANR_0204 [gatA], the complex of sgaT/sgaT1 + ptxA/SANR_1700 [ulaC] + SANR_0237 [ulaB]/SANR_1699 [ulaB] and the complex of SANR_1496 [gatB] + SANR_1495 [gatC] by phosphorylation.
- The complex of manN/SANR_0071 [manZ] + manM/SANR_0070 [manY]/SANR_0265 [manY] + manL/SANR_0072 [manXa] is linked to D-Mannose 6-phosphate (relation type not given).
- SANR_1989 [malX] is linked to Maltose 6'-phosphate/D-Glucose 6-phosphate (relation type not given).
- bglP is linked to Arbutin 6-phosphate/Salicin 6-phosphate (relation type not given).
- scrA/SANR_0093 [scrA] is linked to Sucrose 6-phosphate (relation type not given).
- SANR_0263 [agaF]/SANR_1712 [agaF] is linked to D-Galactosamine 6-phosphate (relation type not given).
- The complex of SANR_1710 [agaV] + SANR_1708 [agaE] + SANR_1709 [agaW] + SANR_0263 [agaF]/SANR_1712 [agaF] is linked to N-Acetyl-D-galactosamine 6-phosphate (relation type not given).
- The complex of SANR_0205 [gatB] + SANR_0206 [gatC] + SANR_0204 [gatA] is linked to Galactitol 1-phosphate (relation type not given).
- The complex of lacE + lacF is linked to Lactose 6'-phosphate (relation type not given).
- The complex of SANR_1496 [gatB] + SANR_1495 [gatC] is linked to D-Galactose 6-phosphate (relation type not given).
- The complex of sgaT/sgaT1 + ptxA/SANR_1700 [ulaC] + SANR_0237 [ulaB]/SANR_1699 [ulaB] is linked to L-Ascorbate 6-phosphate (relation type not given).
- The complex of celD group + celB/SANR_1435 [celA]/SANR_1828 [celA] + celC1 group is linked to N,N'-Diacetylchitobiose 6'-phosphate/6-Phospho-beta-D-glucosyl-(1,4)-D-glucose (relation type not given).
- ptsH activates fruA by phosphorylation.
- D-Mannose is linked to the complex of manN/SANR_0071 [manZ] + manM/SANR_0070 [manY]/SANR_0265 [manY] + manL/SANR_0072 [manXa] (relation type not given).
- fruB is linked to beta-D-Fructose 1,6-bisphosphate (relation type not given).
- Maltose/D-Glucose is linked to SANR_1989 [malX] (relation type not given).
- Sucrose is linked to scrA/SANR_0093 [scrA] (relation type not given).
- Arbutin/Salicin is linked to bglP (relation type not given).
- N-Acetyl-D-galactosamine is linked to the complex of SANR_1710 [agaV] + SANR_1708 [agaE] + SANR_1709 [agaW] + SANR_0263 [agaF]/SANR_1712 [agaF] (relation type not given).
- D-Galactosamine is linked to SANR_0263 [agaF]/SANR_1712 [agaF] (relation type not given).
- Galactitol is linked to the complex of SANR_0205 [gatB] + SANR_0206 [gatC] + SANR_0204 [gatA] (relation type not given).
- Lactose is linked to the complex of lacE + lacF (relation type not given).
- Ascorbate is linked to the complex of sgaT/sgaT1 + ptxA/SANR_1700 [ulaC] + SANR_0237 [ulaB]/SANR_1699 [ulaB] (relation type not given).
- D-Galactose is linked to the complex of SANR_1496 [gatB] + SANR_1495 [gatC] (relation type not given).
- Cellobiose/Chitobiose is linked to the complex of celD group + celB/SANR_1435 [celA]/SANR_1828 [celA] + celC1 group (relation type not given).

Genes
- ptsI (SANR_1475): phosphoenolpyruvate-protein phosphotransferase [K08483; EC 2.7.3.9]
- ptsH (SANR_1476): phosphocarrier protein HPr [K02784]
- SANR_1989: putative PTS enzyme [K02791; EC 2.7.1.199, 2.7.1.208]
- SANR_1593: PTS system glucose-specific EIICBA component [K20108; EC 2.7.1.208]
- SANR_0093: PTS system, sucrose-specific IIB component protein [K02810; EC 2.7.1.211]
- scrA (SANR_1674): PTS system, sucrose-specific IIABC component [K02810; EC 2.7.1.211]
- bglP (SANR_1826): beta-glucoside-specific EII permease [K02757; EC 2.7.1.-]
- lacF (SANR_1491): PTS system, lactose-specific IIA component [K02786; EC 2.7.1.207]
- lacE (SANR_1490): PTS system, lactose-specific IIBC component [K02788; EC 2.7.1.207]
- celC1 (SANR_0587): putative PTS system, cellobiose-specific IIA component [K02759; EC 2.7.1.196, 2.7.1.205]
- SANR_1436: PTS system, IIA component [K02759; EC 2.7.1.196, 2.7.1.205]
- celC (SANR_1667): cellobiose phosphotransferase system IIA component [K02759; EC 2.7.1.196, 2.7.1.205]
- SANR_1827: PTS system, IIA subunit [K02759; EC 2.7.1.196, 2.7.1.205]
- SANR_1435: PTS system, cellobiose-specific IIB component [K02760; EC 2.7.1.196, 2.7.1.205]
- celB (SANR_1668): PTS system, IIB component [K02760; EC 2.7.1.196, 2.7.1.205]
- SANR_1828: PTS system, lactose/cellobiose-specific IIB component [K02760; EC 2.7.1.196, 2.7.1.205]
- celD (SANR_0589): putative phosphotransferase (PTS) system [K02761]
- SANR_1138: component of a phospotransferase system [K02761]
- SANR_1434: PTS system, cellobiose-specific IIC component [K02761]
- SANR_1665: PTS system, lactose/cellobiose family IIC component [K02761]
- SANR_1830: PTS system, cellobiose-specific IIC component [K02761]
- SANR_0072: putative PTS system, mannose-specific IIA component [K02793; EC 2.7.1.191]
- manL (SANR_0315): putative phosphotransferase system, mannose-specific EIIAB [K02794; EC 2.7.1.191]
- SANR_0070: putative PTS phosphotransferase system sugar-specific EIIC component [K02795]
- SANR_0265: phosphotransferase system, IIC component [K02795]
- manM (SANR_0314): PTS system, mannose-specific IIC component [K02795]
- SANR_0071: putative mannose permease IID component [K02796]
- manN (SANR_0313): PTS system, mannose-specific IID component [K02796]
- SANR_0263: PTS system, sugar-specific IIA component [K02744; EC 2.7.1.-]
- SANR_1712: PTS system, N-acetylgalactosamine-specific IIA component [K02744; EC 2.7.1.-]
- SANR_1710: PTS system, N-acetylgalactosamine-specific IIB component [K02745; EC 2.7.1.-]
- SANR_1709: PTS system, N-acetylgalactosamine-specific IIC component [K02746]
- SANR_1708: PTS system, N-acetylgalactosamine-specific IID component [K02747]
- SANR_0204: PTS system enzyme IIA component [K02773; EC 2.7.1.200]
- SANR_0205: PTS system enzyme IIB component [K02774; EC 2.7.1.200]
- SANR_0206: PTS system enzyme IIC component [K02775]
- SANR_1496: putative PTS system, IIB component [K20113; EC 2.7.1.204]
- SANR_1495: putative PTS system IIC component [K20114]
- ptxA (SANR_0238): putative phosphotransferase system sugar-specific EII component [K02821; EC 2.7.1.194]
- SANR_1700: putative PTS system, IIA component [K02821; EC 2.7.1.194]
- SANR_0237: putative phosphotransferase system sugar-specific EII component [K02822; EC 2.7.1.194]
- SANR_1699: putative PTS system IIB component [K02822; EC 2.7.1.194]
- sgaT (SANR_0236): putative sugar-specific permease, SgaT/UlaA [K03475]
- sgaT1 (SANR_1698): putative transport protein SgaT, UlaA [K03475]
- fruA (SANR_0796): putative PTS system, fructose-specific enzyme IIABC component [K02770; EC 2.7.1.202]
- fruB (SANR_0795): 1-phosphofructokinase [K00882; EC 2.7.1.56]

Name of this pathway: Phosphotransferase system (PTS) - Streptococcus anginosus C238
KEGG pathway sanc02060
Class: Environmental Information Processing > Membrane transport
